One subsystem of KBase model GCF_000284335.1, a genome-scale metabolic model of Caldisericum exile AZM16c01: 9 reactions and 1 gene.
The model file names no subsystems; reactions are grouped by the subsystem or pathway that their identifiers have in BiGG, VMH, KEGG or MetaCyc, so a group may be only a fragment of its pathway.

reaction | equation | compartment | EC | gene rule | PMID
GTP 7,8-8,9-dihydrolase (diphosphate-forming) | 3 H2O + GTP => PPi + Formate + 3 H+ + 2,5-Diamino-6-(5'-phosphoribosylamino)-4-pyrimidineone | cytosol | 3.5.4.25 | - | -
2,5-Diamino-6-hydroxy-4-(5-phosphoribosylamino)-pyrimidine 2-aminohydrolase | H2O + H+ + 2,5-Diamino-6-(5'-phosphoribosylamino)-4-pyrimidineone => NH3 + 5-Amino-6--5-phosphoribosylaminouracil | cytosol | 3.5.4.26 | - | -
5-amino-6-(5-phosphoribitylamino)uracil:NADP+ 1'-oxidoreductase | NADPH + H+ + 5-Amino-6--5-phosphoribosylaminouracil => NADP + 5-Amino-6--5-phosphoribitylaminouracil | cytosol | 1.1.1.193 | - | -
pyrimidine phosphatase | H2O + 5-Amino-6--5-phosphoribitylaminouracil => Phosphate + 4--1-D-Ribitylamino-5-aminouracil | cytosol | 3.1.3.-, 3.1.3.104 | - | -
5-amino-6-(D-ribitylamino)uracil butanedionetransferase | 4--1-D-Ribitylamino-5-aminouracil + 3-4-dihydroxy-2-butanone4-phosphate => 2 H2O + Phosphate + H+ + 6-7-Dimethyl-8--1-D-ribityllumazine | cytosol | 2.5.1.78 | - | -
6,7-Dimethyl-8-(1-D-ribityl)lumazine:6,7-dimethyl-8-(1-D-ribityl)lumazine 2,3-butanediyltransferase | H+ + 2 6-7-Dimethyl-8--1-D-ribityllumazine => Riboflavin + 4--1-D-Ribitylamino-5-aminouracil | cytosol | 2.5.1.9 | - | -
ATP:riboflavin 5'-phosphotransferase | ATP + Riboflavin <=> ADP + FMN + H+ | cytosol | 2.7.1.26 | CSE_RS02155 | -
ATP:FMN adenylyltransferase | ATP + FMN => PPi + FAD | cytosol | 2.7.7.2 | CSE_RS02155 | -
D-ribulose 5-phosphate formate-lyase (L-3,4-dihydroxybutan-2-one 4-phosphate-forming) | D-Ribulose5-phosphate => Formate + H+ + 3-4-dihydroxy-2-butanone4-phosphate | cytosol | 4.1.99.12 | - | -

Subsystem: Riboflavin metabolism